Recon 2.2 (macsbio/efmviz): Vitamin C metabolism
Organism: an organism or community that the file does not name
21 reactions and 14 genes.

1. D-Glucuronolactone:NAD+ oxidoreductase, mitochondrial (GLACOm), EC 1.5.1.12
   D-glucurono-6,3-lactone => D-glucarate(2-)  (mitochondrion)
   Genes: HGNC:404 or HGNC:406 or HGNC:407

2. ascorbic acid oxidase (ASCBOX)
   L-ascorbate + 2 superoxide => dehydroascorbide(1-)  (cytoplasm)

3. L-Dehydroascorbate lactonohydrolase (DASCBH), EC 3.1.1.17
   dehydroascorbide(1-) => 2,3-diketogulonate  (cytoplasm)

4. 2,3-dioxo-L-gulonate decarboxylase (L-lyxonate-forming) (DOGULND1), EC 4.1.1.-
   2,3-diketogulonate => L-lyxonate  (cytoplasm)
   Note: NOTES: EC-4.1.1.- NCD

5. 2,3-dioxo-L-gulonate decarboxylase (L-xylonate-forming) (DOGULND2), EC 4.1.1.-
   2,3-diketogulonate => L-xylonate  (cytoplasm)
   Note: NOTES: EC-4.1.1.- NCD

6. 2,3-dioxo-L-gulonate:hydrogen peroxide oxireductase (DOGULNO1)
   2,3-diketogulonate => oxalate(2-) + L-threonate  (cytoplasm)

7. 2,3-dioxo-L-gulonate:hydrogen peroxide oxireductase (DOGULNO2)
   2,3-diketogulonate => L-erythrulose + oxalate(2-)  (cytoplasm)

8. dehydroascorbate reductase (DASCBR), EC 1.6.5.4
   dehydroascorbide(1-) => L-ascorbate  (cytoplasm)
   Genes: HGNC:16065 or HGNC:4330 or HGNC:13312

9. RE2897 (RE2897C_f)
   alpha-tocotrienoxyl radical + L-ascorbate => monodehydro-L-ascorbate(1-) + alpha-tocotrienol  (cytoplasm)

10. RE2898 (RE2898C)
   2 monodehydro-L-ascorbate(1-) => L-ascorbate + dehydroascorbide(1-)  (cytoplasm)

11. RE2899 (RE2899C_b)
   L-ascorbate + Lipoate => dihydrolipoate + dehydroascorbide(1-)  (cytoplasm)

12. RE2899 (RE2899C_f)
   dihydrolipoate + dehydroascorbide(1-) => L-ascorbate + Lipoate  (cytoplasm)

13. Glutathione dehydrogenase (dehydroascorbate reductase) (GTHDH), EC 1.8.5.1
   dehydroascorbide(1-) + 2 glutathionate(1-) => L-ascorbate + glutathione disulfide(2-)  (cytoplasm)
   Genes: HGNC:4330 or HGNC:16065 or HGNC:16065
   Note: NOTES: NCD. activity catalyzed by GSTO2-2

14. RE2897 (RE2897C_b)
   monodehydro-L-ascorbate(1-) + alpha-tocotrienol => alpha-tocotrienoxyl radical + L-ascorbate  (cytoplasm)

15. D-Glucuronolactone:NAD+ oxidoreductase (GLACO), EC 1.2.1.5
   D-glucurono-6,3-lactone => D-glucarate(2-)  (cytoplasm)
   Genes: HGNC:15472 or HGNC:402 or HGNC:403 or HGNC:405 or HGNC:409 or HGNC:410 or HGNC:411 or HGNC:412

16. gluconolactonase, endoplasmic reticulum (GLNLASEer_f), EC 3.1.1.17
   L-gulonate => L-gulono-1,4-lactone  (endoplasmic reticulum)

17. gluconolactonase, endoplasmic reticulum (GLNLASEer_b), EC 3.1.1.17
   L-gulono-1,4-lactone => L-gulonate  (endoplasmic reticulum)

18. glucuronolactone reductase (GLRASE_f), EC 1.1.1.20
   L-gulono-1,4-lactone => D-glucurono-6,3-lactone  (cytoplasm)

19. glucuronolactone reductase (GLRASE_b), EC 1.1.1.20
   D-glucurono-6,3-lactone => L-gulono-1,4-lactone  (cytoplasm)

20. uronolactonase, endoplasmic reticulum (UROLACer_f), EC 3.1.1.19
   D-glucuronate => D-glucurono-6,3-lactone  (endoplasmic reticulum)

21. uronolactonase, endoplasmic reticulum (UROLACer_b), EC 3.1.1.19
   D-glucurono-6,3-lactone => D-glucuronate  (endoplasmic reticulum)

Genes: HGNC:16065, HGNC:4330, HGNC:13312, HGNC:15472, HGNC:402, HGNC:403, HGNC:405, HGNC:409, HGNC:410, HGNC:411, HGNC:412, HGNC:404, HGNC:406, HGNC:407